Methionine Metabolism in Escherichia coli str. K-12 substr. MG1655
Subsystem of Result_E_coli_K12_iJO1366 (ankueken/SCC), a genome-scale metabolic model of Escherichia coli str. K-12 substr. MG1655. It holds 15 reactions and 15 genes.

- L-Homoserine + Succinyl-CoA => CoA + O-Succinyl-L-homoserine in the cytosol. homoserine O-succinyltransferase (EC 2.3.1.46), encoded by metA.
- L-Cysteine + O-Succinyl-L-homoserine => L-Cystathionine + H+ + Succinate in the cytosol. O-succinylhomoserine lyase (L-cysteine) (EC 4.2.99.9), encoded by metB.
- L-Cystathionine + H2O => L-Homocysteine + Ammonium + Pyruvate in the cytosol. cystathionine b-lyase (EC 4.4.1.8), encoded by malY or metC.
- S-Adenosyl-L-methionine + L-Homocysteine => S-Adenosyl-L-homocysteine + H+ + L-Methionine in the cytosol. homocysteine S-methyltransferase (EC 2.1.1.10), encoded by mmuM.
- S-Adenosyl-L-homocysteine + H2O => Adenine + S-Ribosyl-L-homocysteine in the cytosol. S-adenosylhomocysteine nucleosidase (EC 3.2.2.9), encoded by mtn.
- S-Ribosyl-L-homocysteine => 4,5-dihydroxy-2,3-pentanedione + L-Homocysteine in the cytosol. S-ribosylhomocysteine cleavage enzyme (EC 4.4.1.21), encoded by luxS.
- 4,5-dihydroxy-2,3-pentanedione => (2R,4S)-2-methyl-2,4-dihydroxydihydrofuran-3-one in the cytosol. 4,5-dihydroxy-2,3-pentanedione cyclization (spontaneous), spontaneous (no gene).
- H2O + (2R,4S)-2-methyl-2,4-dihydroxydihydrofuran-3-one => (2R,4S)-2-methyl-2,3,3,4-tetrahydroxytetrahydrofuran in the cytosol. (2R,4S)-2-methyl-2,3,3,4-tetrahydroxytetrahydrofuran synthesis (spontaneous), spontaneous (no gene).
- L-Homocysteine + S-Methyl-L-methionine => H+ + 2 L-Methionine in the cytosol. Homocysteine Methyltransferase (EC 2.1.1.10), encoded by mmuM.
- ATP + H2O + L-Methionine => S-Adenosyl-L-methionine + Phosphate + Diphosphate in the cytosol. methionine adenosyltransferase (EC 2.5.1.6), encoded by metK.
- Hydrogen peroxide + L-Methionine => H2O + L-Methionine Sulfoxide in the cytosol. methionine oxidation (spontaneous), spontaneous (no gene).
- L-Methionine Sulfoxide + Reduced thioredoxin => H2O + L-Methionine + Oxidized thioredoxin in the cytosol. L-methionine-S-oxide reductase (EC 1.8.4.5), encoded by (msrA and trxC) or (msrA and trxA) or (bisC and trxC) or (bisC and trxA).
- Hydrogen peroxide + L-Methionine => H2O + L-methionine-R-sulfoxide in the cytosol. methionine oxidation 2 (spontaneous), spontaneous (no gene).
- L-methionine-R-sulfoxide + Reduced thioredoxin => H2O + L-Methionine + Oxidized thioredoxin in the cytosol. L-methionine-R-sulfoxide reductase (EC 1.8.4.14), encoded by (msrB and trxC) or (msrB and trxA).
- 5-Methyltetrahydrofolate + L-Homocysteine => H+ + L-Methionine + 5,6,7,8-Tetrahydrofolate in the cytosol. methionine synthase (EC 2.1.1.13), encoded by metH or metE.